Cardiolipin Biosynthesis CL(i-14:0/a-17:0/a-13:0/i-19:0) (SMP0061495, PW062447)

Organism: Homo sapiens
Category: Disease

Description:
Cardiolipin (CL) is an important component of the inner mitochondrial membrane where it constitutes about 20% of the total lipid composition. It is essential for the optimal function of numerous enzymes that are involved in mitochondrial energy metabolism. (Wikipedia) Cardiolipin biosynthesis occurs mainly in the mitochondria, but there also exists an alternative synthesis route for CDP-diacylglycerol that takes place in the endoplasmic reticulum. This second route may supplement this pathway. All membrane-localized enzymes are coloured dark green in the image. First, dihydroxyacetone phosphate (or glycerone phosphate) from glycolysis is used by the cytosolic enzyme glycerol-3-phosphate dehydrogenase [NAD(+)] to synthesize sn-glycerol 3-phosphate. Second, the mitochondrial outer membrane enzyme glycerol-3-phosphate acyltransferase esterifies an acyl-group to the sn-1 position of sn-glycerol 3-phosphate to form 1-acyl-sn-glycerol 3-phosphate (lysophosphatidic acid or LPA). Third, the enzyme 1-acyl-sn-glycerol-3-phosphate acyltransferase converts LPA into phosphatidic acid (PA or 1,2-diacyl-sn-glycerol 3-phosphate) by esterifying an acyl-group to the sn-2 position of the glycerol backbone. PA is then transferred to the inner mitochondrial membrane to continue cardiolipin synthesis. Fourth, magnesium-dependent phosphatidate cytidylyltransferase catalyzes the conversion of PA into CDP-diacylglycerol. Fifth, CDP-diacylglycerol--glycerol-3-phosphate 3-phosphatidyltransferase synthesizes phosphatidylglycerophosphate (PGP). Sixth, phosphatidylglycerophosphatase and protein-tyrosine phosphatase dephosphorylates PGP to form phosphatidylglycerol (PG). Last, cardiolipin synthase catalyzes the synthesis of cardiolipin by transferring a phosphatidyl group from a second CDP-diacylglycerol to PG. It requires a divalent metal cation cofactor. Newly synthesized cardiolipins undergo remodeling, a process carried out by the enzyme tafazzin. A mutated tafazzin gene disrupts this post-synthetic remodeling and causes Barth syndrome (BTHS), an X-linked human disease (PMID: 16973164). BTHS patients seem to lack acyl specificity and consequently, many potential cardiolipin species can exist (PMID: 16226238).

Reactions:
1. NADH + Dihydroxyacetone phosphate + Hydrogen Ion => NAD + Glycerol 3-phosphate; enzyme: Glycerol-3-phosphate dehydrogenase [NAD(+)], cytoplasmic (GPD1)
2. Isotetradecanoyl-CoA + Glycerol 3-phosphate => Coenzyme A + LPA(i-14:0/0:0); enzyme: Glycerol-3-phosphate acyltransferase 1, mitochondrial (GPAM)
3. LPA(i-14:0/0:0) + Anteisoheptadecanoyl-CoA => Coenzyme A + PA(i-14:0/a-17:0); enzyme: 1-acyl-sn-glycerol-3-phosphate acyltransferase epsilon (AGPAT5)
4. PA(i-14:0/a-17:0) + Cytidine triphosphate => CDP-DG(i-14:0/a-17:0) + Pyrophosphate; enzyme: Phosphatidate cytidylyltransferase 2 (CDS2); EC 2.7.7.41
5. CDP-DG(i-14:0/a-17:0) + Glycerol 3-phosphate => Cytidine monophosphate + PGP(i-14:0/a-17:0); enzyme: CDP-diacylglycerol--glycerol-3-phosphate 3-phosphatidyltransferase, mitochondrial (PGS1); EC 2.7.8.5
6. Water + PGP(i-14:0/a-17:0) => PG(i-14:0/a-17:0) + Phosphate; enzyme: Phosphatidylglycerophosphatase and protein-tyrosine phosphatase 1 (PTPMT1)
7. PG(i-14:0/a-17:0) + CDP-DG(a-13:0/i-19:0) => Cytidine monophosphate + CL(i-14:0/a-17:0/a-13:0/i-19:0); enzyme: Cardiolipin synthase (CRLS1)

Linked pathways:
Glycolysis via Dihydroxyacetone phosphate

Proteins:
Phosphatidate cytidylyltransferase 2 (CDS2, O95674); Cardiolipin synthase (CRLS1, Q9UJA2); CDP-diacylglycerol--glycerol-3-phosphate 3-phosphatidyltransferase, mitochondrial (PGS1, Q32NB8); Glycerol-3-phosphate acyltransferase 1, mitochondrial (GPAM, Q9HCL2); Glycerol-3-phosphate dehydrogenase [NAD(+)], cytoplasmic (GPD1, P21695); Phosphatidylglycerophosphatase and protein-tyrosine phosphatase 1 (PTPMT1, Q8WUK0); 1-acyl-sn-glycerol-3-phosphate acyltransferase epsilon (AGPAT5, Q9NUQ2)

Metabolites:
Anteisoheptadecanoyl-CoA; CDP-DG(a-13:0/i-19:0); CDP-DG(i-14:0/a-17:0); CL(i-14:0/a-17:0/a-13:0/i-19:0); Coenzyme A; Cytidine monophosphate; Cytidine triphosphate; Dihydroxyacetone phosphate; Glycerol 3-phosphate; Hydrogen Ion; Isotetradecanoyl-CoA; LPA(i-14:0/0:0); NAD; NADH; PA(i-14:0/a-17:0); PG(i-14:0/a-17:0); PGP(i-14:0/a-17:0); Phosphate; Pyrophosphate; Water

References:
PMID 16678169, PMID 21173190, PMID 22409430, PMID 18238778, PMID 16460752, PMID 24549054, PMID 7772607, PMID 14702039, PMID 17974005